Generic genome-scale metabolic model of Homo sapiens (QuantitativeBiology/ai-hackathon-humangem): Ether lipid metabolism
Organism: Homo sapiens
16 reactions and 42 genes.

1. formate dehydrogenase (palmitoyl-CoA), EC 1.17.1.9
   2 H+ + 2 NADPH + palmitoyl-CoA => CoA + hexadecanol + 2 NADP+  (peroxisome)
   Genes: FAR2 or FAR1
   Evidence: PMID 15220348

2. glyceronephosphate O-acyltransferase (1-palmitoyl-dihydroxyacetone-phosphate), EC 2.3.1.42
   1-palmitoyl-dihydroxyacetone-phosphate + hexadecanol => GO3P + H+ + palmitate  (peroxisome)
   Genes: GNPAT
   Evidence: PMID 10215861, 10692424, 10415121

3. glyceronephosphate O-acyltransferase (DHAP), EC 2.3.1.42
   DHAP + palmitoyl-CoA => 1-palmitoyl-dihydroxyacetone-phosphate + CoA  (peroxisome)
   Genes: GNPAT
   Evidence: PMID 10215861, 9536089, 11237722, 8186247

4. glyceronephosphate O-acyltransferase (GO3P), EC 2.3.1.42
   GO3P + H+ + NADPH => 1-hexadecylglycerol-3-phosphate + NADP+  (cytosol)
   Genes: GNPAT
   Evidence: PMID 2335525

5. 1-Alkyl-2-acyl-sn-glycero-3-phosphate phosphohydrolase, EC 3.1.3.4
   2-acyl-1-alkyl-sn-glycero-3-phosphate + H2O => 1-alkyl-2-acylglycerol + Pi  (cytosol)
   Genes: PLPP1 or LPIN2 or PLPPR2 or PLPPR4 or PLPPR3 or LPIN3 or LPIN1 or PLPP2 or PLPP5 or PLPP3 or PLPP4

6. diacylglycerol cholinephosphotransferase (1-alkyl-2-acylglycerol), EC 2.7.8.2
   1-alkyl-2-acylglycerol + CDP-choline => 1-radyl-2-acyl-sn-glycero-3-phosphocholine + CMP + H+  (cytosol)
   Genes: CHPT1 or CEPT1

7. plasmanylcholine 2-acylhydrolase, EC 3.1.1.4
   1-radyl-2-acyl-sn-glycero-3-phosphocholine + H2O => 1-organyl-2-lyso-sn-glycero-3-phosphocholine + H+ + fatty acid pool  (cytosol)
   Genes: PLA2G10 or PLA2G3 or PLA2G4C or PLA2G4A or PLA2G2D or PLA2G12A or PLA2G5 or PLA2G2F or PLA2G4D or PLB1 or PLA2G4F or PLA2G1B or PLAAT3 or PLA2G6 or PLA2G4E or PLA2G2A or PLA2G2E or PLA2G4B

8. Acyl-CoA:1-alkyl-sn-glycero-3-phosphocholine O-acyltransferase, EC 2.3.1.23
   1-organyl-2-lyso-sn-glycero-3-phosphocholine + acyl-CoA pool => 1-radyl-2-acyl-sn-glycero-3-phosphocholine + CoA  (cytosol)
   Genes: LPCAT2 or LPCAT3 or LPCAT1 or LPCAT4

9. ethanolaminephosphotransferase (1-alkenyl-2-acylglycerol), EC 2.7.8.1
   1-alkenyl-2-acylglycerol + CDP-ethanolamine <=> CMP + H+ + O-1-alk-1-enyl-2-acyl-sn-glycero-3-phosphoethanolamine  (cytosol)
   Genes: CEPT1 or SELENOI

10. plasmenylethanolamine 2-acylhydrolase, EC 3.1.1.4
   H2O + O-1-alk-1-enyl-2-acyl-sn-glycero-3-phosphoethanolamine => 1-(1-alkenyl)-sn-glycero-3-phosphoethanolamine + H+ + fatty acid pool  (cytosol)
   Genes: PLA2G10 or PLA2G3 or PLA2G4C or PLA2G4A or PLA2G2D or PLA2G12A or PLA2G5 or PLA2G2F or PLA2G4D or PLB1 or PLA2G4F or PLA2G1B or PLAAT3 or PLA2G6 or PLA2G4E or PLA2G2A or PLA2G2E or PLA2G4B

11. Acyl-CoA:1-alkenylglycerophosphoethanolamine O-acyltransferase, EC 2.3.1.23
   1-(1-alkenyl)-sn-glycero-3-phosphoethanolamine + acyl-CoA pool => CoA + O-1-alk-1-enyl-2-acyl-sn-glycero-3-phosphoethanolamine  (cytosol)
   Genes: LPCAT2 or LPCAT3 or LPCAT1 or LPCAT4

12. phospholipase D (O-1-alk-1-enyl-2-acyl-sn-glycero-3-phosphoethanolamine), EC 3.1.4.4
   H2O + O-1-alk-1-enyl-2-acyl-sn-glycero-3-phosphoethanolamine => 2-acyl-1-(1-alkenyl)-sn-glycero-3-phosphate + ethanolamine + H+  (cytosol)
   Genes: PLD1 or PLD2

13. Lysoplasmalogen ethanolamine phosphohydrolase, EC 3.1.4.38
   1-(1-alkenyl)-sn-glycero-3-phosphoethanolamine + H2O => 1-(1-alkenyl)-sn-glycerol + ethanolamine-phosphate + H+  (cytosol)

14. 1-(1-Alkenyl)-sn-glycero-3-phosphoethanolamine ethanolaminehydrolase, EC 3.1.4.39
   1-(1-alkenyl)-sn-glycero-3-phosphoethanolamine + H+ + H2O => 1-(1-alkenyl)-sn-glycero-3-phosphate + ethanolamine  (cytosol)
   Genes: ENPP2

15. CDP-choline:1-alkyl-2-acetylglycerol cholinephosphotransferase, EC 2.7.8.2
   1-alkyl-2-acetyl-sn-glycerol + CDP-choline <=> 2-acetyl-1-alkyl-sn-glycero-3-phosphocholine + CMP + H+  (cytosol)
   Genes: CHPT1 or CEPT1

16. fatty acyl-CoA reduction, EC 1.2.1.84
   2 H+ + 2 NADPH + acyl-CoA pool => CoA + 2 NADP+ + Hydroxy Alkyl Chain  (peroxisome)
   Genes: FAR2 or FAR1